Exchange/demand reaction in an organism or community that the file does not name
Subsystem of MegaModel for ASV00120 from 4 GCFs (ModelSEED/ProjectNotebooks), a genome-scale metabolic model of an organism or community that the file does not name. It holds 90 reactions and 114 genes.
The model file names no subsystems; reactions are grouped by the subsystem or pathway that their identifiers have in BiGG, VMH, KEGG or MetaCyc, so a group may be only a fragment of its pathway.

reaction | equation | compartment | EC | gene rule | PMID
DM_atp_c_: Demand for ATP, Cytosolic | ATP + Water -> ADP + proton + hydrogenphosphate | cytosol | - | - | -
dreplication: DNA replication | -> DNA replication | cytosol | - | HMPREF1025_RS03765 and unknown gene and (HMPREF1025_RS07005 or HMPREF1025_RS09300 or HMPREF1025_RS03075) and HMPREF1025_RS10700 and HMPREF1025_RS10695 and (HMPREF1025_RS11415 or HMPREF1025_RS00890 or HMPREF1025_RS12100) and HMPREF1025_RS08395 and unknown gene and HMPREF1025_RS03305 and HMPREF1025_RS08200 and (HMPREF1025_RS07470 or HMPREF1025_RS12255) and (HMPREF1025_RS10100 or HMPREF1025_RS08375) and HMPREF1025_RS09450 and HMPREF1025_RS11865 and unknown gene and (HMPREF1025_RS10740 or HMPREF1025_RS13355 or HMPREF1025_RS05475 or HMPREF1025_RS11555 or HMPREF1025_RS02015) and (HMPREF1025_RS11425 or HMPREF1025_RS01920 or HMPREF1025_RS08940) and HMPREF1025_RS01295 and unknown gene and (HMPREF1025_RS08370 or HMPREF1025_RS10105) and HMPREF1025_RS12135 and HMPREF1025_RS13695 and HMPREF1025_RS08390 | -
pbiosynthesis: Protein biosynthesis | -> Protein biosynthesis | cytosol | - | HMPREF1025_RS05970 and HMPREF1025_RS14385 and HMPREF1025_RS05895 and HMPREF1025_RS08935 and unknown genes and HMPREF1025_RS05985 and HMPREF1025_RS12185 and HMPREF1025_RS06100 and HMPREF1025_RS05945 and HMPREF1025_RS05960 and unknown gene and HMPREF1025_RS11090 and HMPREF1025_RS11835 and HMPREF1025_RS14055 and HMPREF1025_RS05150 and HMPREF1025_RS07555 and HMPREF1025_RS05905 and HMPREF1025_RS00155 and HMPREF1025_RS05965 and HMPREF1025_RS05930 and unknown gene and HMPREF1025_RS02545 and HMPREF1025_RS09260 and unknown gene and HMPREF1025_RS10370 and HMPREF1025_RS10155 and HMPREF1025_RS10360 and HMPREF1025_RS00955 and HMPREF1025_RS10870 and HMPREF1025_RS05955 and HMPREF1025_RS07970 and HMPREF1025_RS05865 and HMPREF1025_RS10085 and HMPREF1025_RS05510 and HMPREF1025_RS05505 and HMPREF1025_RS00160 and HMPREF1025_RS14390 and HMPREF1025_RS08460 and HMPREF1025_RS11050 and HMPREF1025_RS05940 and HMPREF1025_RS05900 and HMPREF1025_RS01910 and HMPREF1025_RS09430 and HMPREF1025_RS00600 and HMPREF1025_RS05975 and HMPREF1025_RS06105 and HMPREF1025_RS05920 and HMPREF1025_RS05850 and HMPREF1025_RS10515 and HMPREF1025_RS07465 and HMPREF1025_RS05935 and HMPREF1025_RS03860 and HMPREF1025_RS05855 and HMPREF1025_RS05860 and HMPREF1025_RS07965 and HMPREF1025_RS05950 and HMPREF1025_RS08720 and HMPREF1025_RS05840 and HMPREF1025_RS02520 and HMPREF1025_RS07450 and HMPREF1025_RS11355 and HMPREF1025_RS09255 and HMPREF1025_RS05980 and HMPREF1025_RS05910 and HMPREF1025_RS07475 and HMPREF1025_RS03755 and HMPREF1025_RS05915 and HMPREF1025_RS08400 and HMPREF1025_RS05890 and HMPREF1025_RS11895 and HMPREF1025_RS10875 and unknown gene and HMPREF1025_RS05885 and HMPREF1025_RS11070 and HMPREF1025_RS05925 and HMPREF1025_RS06045 | -
rtranscription: RNA transcription | -> RNA transcription | cytosol | - | unknown gene and HMPREF1025_RS11880 and HMPREF1025_RS05845 and (HMPREF1025_RS12225 or HMPREF1025_RS09305) and HMPREF1025_RS05500 and unknown gene and HMPREF1025_RS05495 and HMPREF1025_RS08405 and HMPREF1025_RS02530 and HMPREF1025_RS09445 and unknown gene and HMPREF1025_RS07420 and HMPREF1025_RS10115 | -
Boundary reactions, cytosol, leaves the system: Hydroquinone.
Boundary reactions, cytosol, both ways: 4,5-dihydroxy-2,3-pentanedione; Produced biomass; Peptidoglycan polymer (n-1 subunits).
Boundary reactions, extracellular space, both ways: Acetate; Acetaldehyde; N-acetyl-D-glucosamine; L-alanine; L-alanyl-L-aspartate; L-alanyl-L-glutamine; L-alanyl-L-glutamate; L-alanylglycine; L-alanyl-L-histidine; L-alanyl-L-leucine; L-alanyl-L-threonine; L-arabinose; Arbutin; Biotin; calcium(2+); Cadmium; L-cysteinylglycine; Chloride; Carbon dioxide; Co2+; chromate; Cu2+; Gemcitabine; 2,2-Difluorodeoxyuridine; 2-deoxy-D-ribose; Ethanol; Fe2+; Fe3+; Folate; Formate; D-Fructose; D-Galactose; D-glucose; L-glutamate; Glycyl-L-asparagine; Glycyl-L-aspartate; glycine betaine; Gly-Cys; Glycyl-L-glutamine; Glycyl-L-glutamate; Glycylleucine; Glycyl-L-methionine; Glycylphenylalanine; Glycylproline; Glycyl-L-tyrosine; proton; Water; Hg2+; L-isoleucine; potassium; D-lactate; Lactulose; L-leucine; Maltose; Maltohexaose; maltotriose; D-Mannose; L-methionine; L-methionyl-L-alanine; magnesium; Mn2+; Sodium; Nicotinate; Ammonium; O2; Lead; L-phenylalanine; hydrogenphosphate; L-proline; Putrescine; D-ribose; Riboflavin; Salicin; L-serine; sulfate; Spermidine; Succinate; Thiamin; Trehalose; uracil; L-valine; Zinc.